A KEGG organism pathway
Organism: Natronosalvus rutilus (Prokaryotes > Archaea > Methanobacteriota > Natronosalvus) (part 4 of 6)
Projected from a reference pathway through KEGG orthologs, so not all of it need apply to this organism.

## Further reactions
L-Leucine <=> 4-Methyl-2-oxopentanoate. L-Leucine + 2-Oxoglutarate <=> 4-Methyl-2-oxopentanoate + L-Glutamate (R01090, EC 2.6.1.42). Catalysed by branched-chain amino acid aminotransferase: NGM29_09545, NGM29_15605.
D-Mannose 6-phosphate <=> D-Mannose 1-phosphate (R01818, EC 5.4.2.8). Catalysed by phosphomannomutase / phosphoglucomutase: glmM (NGM29_03955).
Oxaloacetate <=> L-Aspartate. L-Aspartate + 2-Oxoglutarate <=> Oxaloacetate + L-Glutamate (R00355, EC 2.6.1.1). Catalysed by aspartate aminotransferase: NGM29_10985, NGM29_16815, NGM29_17585, NGM29_18635.
5-Formyl-5,6,7,8-tetrahydromethanopterin <=> 5,10-Methenyltetrahydromethanopterin. 5,10-Methenyltetrahydromethanopterin + H2O <=> 5-Formyl-5,6,7,8-tetrahydromethanopterin + H+ (R03464, EC 3.5.4.27). Catalysed by methenyltetrahydromethanopterin cyclohydrolase: mch (NGM29_13965).
5,10-Methylenetetrahydromethanopterin <=> 5-Methyl-5,6,7,8-tetrahydromethanopterin. 5,10-Methylenetetrahydromethanopterin + Reduced coenzyme F420 <=> 5-Methyl-5,6,7,8-tetrahydromethanopterin + Coenzyme F420 (R04464, EC 1.5.98.2). Catalysed by 5,10-methylenetetrahydromethanopterin reductase: NGM29_00760.
N-Acetyl-L-citrulline <=> L-Citrulline. N-Acetyl-L-citrulline + H2O <=> Acetate + L-Citrulline (R09107, EC 3.5.1.16). Catalysed by acetylornithine deacetylase: NGM29_02975, NGM29_03865, NGM29_19865.
Indoleglycerol phosphate <=> Indole. Indoleglycerol phosphate <=> Indole + D-Glyceraldehyde 3-phosphate (R02340, EC 4.2.1.20). Catalysed by tryptophan synthase alpha chain: trpA; tryptophan synthase beta chain: trpB.
Nitrite <=> Nitric oxide. Nitric oxide + H2O + Ferricytochrome c <=> Nitrite + Ferrocytochrome c + H+ (R00783, EC 1.7.2.1). Catalysed by nitrite reductase (NO-forming): nirK (NGM29_10365).
Nitrite <=> Nitric oxide. Nitric oxide + H2O + Oxidized azurin <=> Nitrite + Reduced azurin + H+ (R00785, EC 1.7.2.1). Catalysed by nitrite reductase (NO-forming): nirK.
7,8-Dihydroneopterin 3'-triphosphate <=> 6-Carboxy-5,6,7,8-tetrahydropterin. 7,8-Dihydroneopterin 3'-triphosphate + H2O <=> 6-Carboxy-5,6,7,8-tetrahydropterin + Acetaldehyde + Triphosphate (R09959, EC 4.1.2.50). Catalysed by 6-pyruvoyltetrahydropterin/6-carboxytetrahydropterin synthase: NGM29_19510.
6-Carboxy-5,6,7,8-tetrahydropterin <=> 7-Carboxy-7-carbaguanine. 6-Carboxy-5,6,7,8-tetrahydropterin <=> 7-Carboxy-7-carbaguanine + Ammonia (R10002, EC 4.3.99.3). Catalysed by 7-carboxy-7-deazaguanine synthase: NGM29_19505.
7-Carboxy-7-carbaguanine <=> 7-Cyano-7-carbaguanine. 2 ATP + Ammonia + 7-Carboxy-7-carbaguanine <=> 2 AMP + 2 Diphosphate + 7-Cyano-7-carbaguanine (R09978, EC 6.3.4.20). Catalysed by 7-cyano-7-deazaguanine synthase: queC (NGM29_19500).
Acetate <=> Acetyl-CoA. ATP + Acetate + CoA <=> AMP + Diphosphate + Acetyl-CoA (R00235, EC 6.2.1.1). Catalysed by acetyl-CoA synthetase: acs (NGM29_11175), NGM29_13800, acs (NGM29_18160), acs (NGM29_18170).
IMP <=> Inosine. IMP + H2O <=> Inosine + Orthophosphate (R01126, EC 3.1.3.5). Catalysed by 5'/3'-nucleotidase: surE (NGM29_04480), surE (NGM29_16970).
AMP <=> Adenosine. AMP + H2O <=> Adenosine + Orthophosphate (R00183, EC 3.1.3.5). Catalysed by 5'/3'-nucleotidase: surE.
2-trans,6-trans-Farnesal <=> Farnesoic acid. 2-trans,6-trans-Farnesal + NAD+ + H2O <=> Farnesoic acid + NADH + H+ (R08146, EC 1.2.1.3). Catalysed by aldehyde dehydrogenase (NAD+): NGM29_13130, NGM29_17075.
Pimeloyl-[acyl-carrier protein] <=> 8-Amino-7-oxononanoate. Pimeloyl-[acyl-carrier protein] + L-Alanine <=> 8-Amino-7-oxononanoate + Acyl-carrier protein + CO2 (R10124, EC 2.3.1.47). Catalysed by 8-amino-7-oxononanoate synthase: NGM29_11330.
Pimeloyl-CoA <=> 8-Amino-7-oxononanoate. Pimeloyl-CoA + L-Alanine <=> 8-Amino-7-oxononanoate + CoA + CO2 (R03210, EC 2.3.1.47). Catalysed by 8-amino-7-oxononanoate synthase: NGM29_11330.
(S)-Allantoin <=> Allantoate. (S)-Allantoin + H2O <=> Allantoate (R02425, EC 3.5.2.5). Catalysed by allantoinase: allB (NGM29_07060).
L-Threonine <=> 2-Oxobutanoate. L-Threonine <=> 2-Oxobutanoate + Ammonia (R00996, EC 4.3.1.19). Catalysed by threonine dehydratase: ilvA (NGM29_03025), ilvA (NGM29_03450), ilvA (NGM29_04885).
(Gal)1 (GlcNAc)2 (S)1 <=> (Gal)1 (GlcNAc)1 (S)1. G13074 + H2O <=> G01391 + N-Acetyl-D-glucosamine (R07809, EC 3.2.1.52). Catalysed by hexosaminidase: NGM29_11770.
(Gal)1 (GlcNAc)2 (S)2 <=> (Gal)1 (GlcNAc)1 (S)1. G13073 + H2O <=> G01391 + N-Acetyl-D-glucosamine 6-sulfate (R07810, EC 3.2.1.52). Catalysed by hexosaminidase: NGM29_11770.
L-Cystathionine <=> L-Cysteine. L-Cystathionine + H2O <=> L-Cysteine + Ammonia + 2-Oxobutanoate (R01001, EC 4.4.1.1). Catalysed by cystathionine gamma-lyase: NGM29_13500, NGM29_14825.
7,8-Dihydroneopterin 3'-triphosphate <=> 6-Pyruvoyltetrahydropterin. 7,8-Dihydroneopterin 3'-triphosphate <=> 6-Pyruvoyltetrahydropterin + Triphosphate (R04286, EC 4.2.3.12). Catalysed by 6-pyruvoyltetrahydropterin/6-carboxytetrahydropterin synthase: NGM29_19510.
L-Tyrosine <=> Tyramine. L-Tyrosine <=> Tyramine + CO2 (R00736, EC 4.1.1.25). Catalysed by tyrosine decarboxylase / aspartate 1-decarboxylase: mfnA (NGM29_07930).
Ammonia <=> L-Glutamine. ATP + L-Glutamate + Ammonia <=> ADP + Orthophosphate + L-Glutamine (R00253, EC 6.3.1.2). Catalysed by glutamine synthetase: glnA (NGM29_04405).
Very-long-chain acyl-CoA <=> Very-long-chain alpha-carboxyacyl-CoA. ATP + Very-long-chain acyl-CoA + HCO3- <=> ADP + Orthophosphate + Very-long-chain alpha-carboxyacyl-CoA (R13256, EC 6.4.1.-). Catalysed by acetyl-CoA/propionyl-CoA/long-chain acyl-CoA carboxylase, biotin carboxylase, biotin carboxyl carrier protein: NGM29_14270.
(2R)-3-Sulfolactate <=> 3-Sulfopyruvate. (2R)-3-Sulfolactate + NAD+ <=> 3-Sulfopyruvate + NADH + H+ (R07136, EC 1.1.1.37). Catalysed by malate dehydrogenase: mdh.
N-Acetylornithine <=> L-Ornithine. N-Acetylornithine + H2O <=> Acetate + L-Ornithine (R00669, EC 3.5.1.16). Catalysed by acetylornithine deacetylase: NGM29_02975, NGM29_03865, NGM29_19865.
L-Arginine <=> L-Ornithine + Urea. L-Arginine + H2O <=> L-Ornithine + Urea (R00551, EC 3.5.3.1). Catalysed by arginase: rocF (NGM29_07340).
L-Aspartate 4-semialdehyde <=> L-2,4-Diaminobutanoate. L-Glutamate + L-Aspartate 4-semialdehyde <=> 2-Oxoglutarate + L-2,4-Diaminobutanoate (R06977, EC 2.6.1.76). Catalysed by diaminobutyrate-2-oxoglutarate transaminase: NGM29_03420, NGM29_19945.
L-Aspartate <=> beta-Alanine. L-Aspartate <=> beta-Alanine + CO2 (R00489, EC 4.1.1.11). Catalysed by tyrosine decarboxylase / aspartate 1-decarboxylase: mfnA.
3-Oxopropanoate <=> Acetyl-CoA. 3-Oxopropanoate + CoA + NAD+ <=> Acetyl-CoA + CO2 + NADH + H+ (R00705, EC 1.2.1.18, 1.2.1.27). Catalysed by malonate-semialdehyde dehydrogenase (acetylating) / methylmalonate-semialdehyde dehydrogenase: NGM29_04835.
3-Oxopropanoate <=> Acetyl-CoA. 3-Oxopropanoate + CoA + NADP+ <=> Acetyl-CoA + CO2 + NADPH + H+ (R00706, EC 1.2.1.18). Catalysed by malonate-semialdehyde dehydrogenase (acetylating) / methylmalonate-semialdehyde dehydrogenase: NGM29_04835.
D-Altronate <=> 2-Dehydro-3-deoxy-D-gluconate. D-Altronate <=> 2-Dehydro-3-deoxy-D-gluconate + H2O (R01540, EC 4.2.1.7). Catalysed by altronate dehydratase small subunit: NGM29_05975; altronate dehydratase large subunit: NGM29_05985.
Acetyl-CoA + Malonyl-[acyl-carrier protein] <=> Acetoacetyl-[acp]. Acetyl-CoA + Malonyl-[acyl-carrier protein] <=> Acetoacetyl-[acp] + CoA + CO2 (R10707, EC 2.3.1.180). Catalysed by 3-oxoacyl-[acyl-carrier-protein] synthase III: NGM29_09410.
Acetoacetate <=> (R)-3-Hydroxybutanoate. (R)-3-Hydroxybutanoate + NAD+ <=> Acetoacetate + NADH + H+ (R01361, EC 1.1.1.30). Catalysed by 3-hydroxybutyrate dehydrogenase: NGM29_09440.
L-Serine <=> Pyruvate. L-Serine <=> Pyruvate + Ammonia (R00220, EC 4.3.1.19). Catalysed by threonine dehydratase: ilvA.
3-Aminopropanal <=> beta-Alanine. 3-Aminopropanal + NAD+ + H2O <=> beta-Alanine + NADH + H+ (R00904, EC 1.2.1.3). Catalysed by aldehyde dehydrogenase (NAD+): NGM29_13130, NGM29_17075.
D-Glucose 1-phosphate <=> dTDP-glucose. dTTP + D-Glucose 1-phosphate <=> Diphosphate + dTDP-glucose (R02328, EC 2.7.7.24). Catalysed by glucose-1-phosphate thymidylyltransferase: NGM29_04865, NGM29_15585, NGM29_19290; UDP-N-acetylglucosamine diphosphorylase / glucose-1-phosphate thymidylyltransferase / UDP-N-acetylgalactosamine diphosphorylase / glucosamine-1-phosphate N-acetyltransferase / galactosamine-1-phosphate N-acetyltransferase: NGM29_08885.
L-Glutamate + L-Cysteine <=> gamma-L-Glutamyl-L-cysteine. ATP + L-Glutamate + L-Cysteine <=> ADP + Orthophosphate + gamma-L-Glutamyl-L-cysteine (R00894, EC 6.3.2.2). Catalysed by glutamate---cysteine ligase / carboxylate-amine ligase: NGM29_12085.
1D-myo-Inositol 3-phosphate <=> myo-Inositol. 1D-myo-Inositol 3-phosphate + H2O <=> myo-Inositol + Orthophosphate (R01187, EC 3.1.3.25). Catalysed by myo-inositol-1(or 4)-monophosphatase: NGM29_12050.
N4-Acetylaminobutanal <=> 4-Acetamidobutanoate. N4-Acetylaminobutanal + NAD+ + H2O <=> 4-Acetamidobutanoate + NADH + H+ (R05050, EC 1.2.1.3). Catalysed by aldehyde dehydrogenase (NAD+): NGM29_13130, NGM29_17075.
(S)-Malate <=> Pyruvate + CO2. (S)-Malate + NADP+ <=> Pyruvate + CO2 + NADPH + H+ (R00216, EC 1.1.1.40). Catalysed by malate dehydrogenase (oxaloacetate-decarboxylating)(NADP+): NGM29_10170.
3'-Phosphoadenylyl sulfate <=> Sulfite. Thioredoxin + 3'-Phosphoadenylyl sulfate <=> Thioredoxin disulfide + Sulfite + Adenosine 3',5'-bisphosphate (R02021, EC 1.8.4.8). Catalysed by phosphoadenosine phosphosulfate reductase: NGM29_13875.
UDP-alpha-D-galactose <=> UDP-glucose. UDP-glucose <=> UDP-alpha-D-galactose (R00291, EC 5.1.3.2). Catalysed by UDP-glucose 4-epimerase: NGM29_00470, NGM29_05880, NGM29_07260.
2,5-Dioxopentanoate <=> 2-Oxoglutarate. 2,5-Dioxopentanoate + NADP+ + H2O <=> 2-Oxoglutarate + NADPH + H+ (R00264, EC 1.2.1.26, 1.2.1.3). Catalysed by aldehyde dehydrogenase (NAD+): NGM29_13130, NGM29_17075; 2,5-dioxopentanoate dehydrogenase: NGM29_11675.
L-Proline <=> (S)-1-Pyrroline-5-carboxylate. L-Proline + Quinone <=> (S)-1-Pyrroline-5-carboxylate + Hydroquinone (R01253, EC 1.5.5.2). Catalysed by proline dehydrogenase: NGM29_12485.
GMP <=> Guanosine. GMP + H2O <=> Guanosine + Orthophosphate (R01227, EC 3.1.3.5). Catalysed by 5'/3'-nucleotidase: surE.
Ectoine <=> N(alpha)-Acetyl-L-2,4-diaminobutyrate. Ectoine + H2O <=> N(alpha)-Acetyl-L-2,4-diaminobutyrate (R09800, EC 3.5.4.44). Catalysed by ectoine hydrolase: NGM29_03470.
4-Amino-5-hydroxymethyl-2-methylpyrimidine diphosphate + 4-Methyl-5-(2-phosphooxyethyl)thiazole <=> Thiamin monophosphate. 4-Amino-5-hydroxymethyl-2-methylpyrimidine diphosphate + 4-Methyl-5-(2-phosphooxyethyl)thiazole <=> Diphosphate + Thiamin monophosphate (R03223, EC 2.5.1.3). Catalysed by thiamine-phosphate pyrophosphorylase: thiE.
alpha-D-Glucose 6-phosphate <=> D-Glucose 1-phosphate. D-Glucose 1-phosphate <=> alpha-D-Glucose 6-phosphate (R00959, EC 5.4.2.2). Catalysed by phosphomannomutase / phosphoglucomutase: glmM.
Phosphatidylserine <=> Phosphatidylethanolamine. Phosphatidylserine <=> Phosphatidylethanolamine + CO2 (R02055, EC 4.1.1.65). Catalysed by phosphatidylserine decarboxylase: NGM29_10075.
Dihydrolipoylprotein <=> Enzyme N6-(dihydrolipoyl)lysine. Dihydrolipoylprotein + Lipoyl-carrier protein E2 <=> Glycine cleavage system H + Enzyme N6-(dihydrolipoyl)lysine (R12432, EC 2.3.1.204). Catalysed by lipoyl-[GcvH]:protein N-lipoyltransferase: NGM29_07455.
L-Arogenate <=> L-Phenylalanine. L-Arogenate <=> L-Phenylalanine + H2O + CO2 (R00691, EC 4.2.1.51). Catalysed by prephenate dehydratase: pheA.
UDP-glucose <=> UDP-6-sulfoquinovose. UDP-glucose + Sulfite <=> UDP-6-sulfoquinovose + H2O (R05775, EC 3.13.1.1). Catalysed by UDP-sulfoquinovose synthase: NGM29_05935, NGM29_06905.
O-Acetyl-L-serine + Hydrogen sulfide <=> L-Cysteine. O-Acetyl-L-serine + Hydrogen sulfide <=> L-Cysteine + Acetate (R00897, EC 2.5.1.47). Catalysed by cysteine synthase: NGM29_14105, NGM29_16095.
Nitrite <=> Ammonia. Ammonia + 2 H2O + 6 Oxidized ferredoxin <=> Nitrite + 6 Reduced ferredoxin + 6 H+ (R00790, EC 1.7.7.1). Catalysed by ferredoxin-nitrite reductase: NGM29_02950, NGM29_04675.
D-Glucose 1-phosphate <=> D-Glucose 6-phosphate (R08639, EC 5.4.2.2). Catalysed by phosphomannomutase / phosphoglucomutase: glmM.
Hexadecanoic acid <=> Palmitoyl-CoA. ATP + Hexadecanoic acid + CoA <=> AMP + Palmitoyl-CoA + Diphosphate (R01280, EC 6.2.1.3). Catalysed by long-chain-fatty-acid---CoA ligase: NGM29_01335, NGM29_01340.
Ubiquinone + NADH + H+ => Ubiquinol + NAD+. Ubiquinone + NADH + H+ + 4 H+ <=> Ubiquinol + NAD+ + 4 H+ (R11945, EC 7.1.1.2). Catalysed by NADH-quinone oxidoreductase subunit A: NGM29_16415; NADH-quinone oxidoreductase subunit B: NGM29_16420; NADH-quinone oxidoreductase subunit H: NGM29_16430; NADH-quinone oxidoreductase subunit I: NGM29_16435; NADH-quinone oxidoreductase subunit J: NGM29_16440, NGM29_16445; NADH-quinone oxidoreductase subunit K: nuoK (NGM29_16450); NADH-quinone oxidoreductase subunit L: NGM29_07205, nuoL (NGM29_16455); NADH-quinone oxidoreductase subunit M: NGM29_16460; NADH-quinone oxidoreductase subunit N: NGM29_16465; NADH-quinone oxidoreductase subunit C/D: NGM29_16425.
D-Ribose 5-phosphate <=> 5-Phospho-alpha-D-ribose 1-diphosphate. ATP + D-Ribose 5-phosphate <=> AMP + 5-Phospho-alpha-D-ribose 1-diphosphate (R01049, EC 2.7.6.1). Catalysed by ribose-phosphate pyrophosphokinase: NGM29_03940.
Thiosulfate <=> Sulfate. Thiosulfate + 5 H2O + 8 Ferricytochrome c <=> 2 Sulfate + 8 Ferrocytochrome c + 10 H+ (R10151). Catalysed by S-sulfosulfanyl-L-cysteine sulfohydrolase: NGM29_08245.
(Glc)3 (GlcNAc)2 (Man)9 (PP-Dol)1 + Protein asparagine <=> Dolichyl diphosphate + (Glc)3 (GlcNAc)2 (Man)9 (Asn)1. Protein asparagine + G00008 <=> Dolichyl diphosphate + G00009 (R05976, EC 2.4.99.18). Catalysed by dolichyl-diphosphooligosaccharide---protein glycosyltransferase: NGM29_06370.
D-Ribose 5-phosphate + D-Glyceraldehyde 3-phosphate + L-Glutamine <=> Pyridoxal phosphate. D-Ribose 5-phosphate + D-Glyceraldehyde 3-phosphate + L-Glutamine <=> Pyridoxal phosphate + L-Glutamate + 3 H2O + Orthophosphate (R10089, EC 4.3.3.6). Catalysed by pyridoxal 5'-phosphate synthase pdxS subunit: pdxS (NGM29_04600); pyridoxal 5'-phosphate synthase pdxT subunit: pdxT (NGM29_01060).
2-Oxoadipate <=> Glutaryl-CoA. 2-Oxoadipate + CoA + NAD+ <=> Glutaryl-CoA + CO2 + NADH + H+ (R01933, EC 1.2.1.-). Catalysed by dihydrolipoyl dehydrogenase: lpdA.
3-Oxostearoyl-[acp] <=> (3R)-3-Hydroxyoctadecanoyl-[acyl-carrier protein]. 3-Oxostearoyl-[acp] + NADPH + H+ <=> (3R)-3-Hydroxyoctadecanoyl-[acyl-carrier protein] + NADP+ (R07763, EC 1.1.1.100). Catalysed by 3-oxoacyl-[acyl-carrier protein] reductase: NGM29_11755, NGM29_18940.
Octanoic acid <=> [Lipoyl-carrier protein E2]-N6-octanoyl-L-lysine. ATP + Octanoic acid + Lipoyl-carrier protein E2 <=> [Lipoyl-carrier protein E2]-N6-octanoyl-L-lysine + AMP + Diphosphate (R12429, EC 6.3.1.20). Catalysed by lipoate---protein ligase: NGM29_06785.
Retinol <=> Retinal. Retinol + NAD+ <=> Retinal + NADH + H+ (R02124, EC 1.1.1.1). Catalysed by alcohol dehydrogenase: NGM29_18850.
Acetoacetyl-CoA <=> (S)-3-Hydroxybutanoyl-CoA. (S)-3-Hydroxybutanoyl-CoA + NADP+ <=> Acetoacetyl-CoA + NADPH + H+ (R01976, EC 1.1.1.157). Catalysed by 3-hydroxybutyryl-CoA dehydrogenase: NGM29_00135, NGM29_07770, NGM29_09050, NGM29_18780.
3-Oxopropanoate <=> beta-Alanine. beta-Alanine + 2-Oxoglutarate <=> 3-Oxopropanoate + L-Glutamate (R00908, EC 2.6.1.19, 2.6.1.55). Catalysed by 4-aminobutyrate aminotransferase: NGM29_03445, NGM29_11465; taurine---2-oxoglutarate transaminase: NGM29_04840.
Propanoyl-CoA <=> 2-Methylacetoacetyl-CoA. Propanoyl-CoA + Acetyl-CoA <=> CoA + 2-Methylacetoacetyl-CoA (R00927, EC 2.3.1.16). Catalysed by acetyl-CoA acyltransferase: NGM29_05830, NGM29_09275.
L-Glutamate <=> L-Glutamine. L-Glutamine + H2O <=> L-Glutamate + Ammonia (R00256, EC 3.5.1.2, 6.3.5.5). Catalysed by carbamoyl-phosphate synthase large subunit: carB; carbamoyl-phosphate synthase small subunit: carA; phosphoribosylformylglycinamidine synthase subunit PurQ / glutaminase: purQ.
2-Oxoglutarate <=> L-Glutamate. L-Glutamate + NAD+ + H2O <=> 2-Oxoglutarate + Ammonia + NADH + H+ (R00243, EC 1.4.1.3). Catalysed by glutamate dehydrogenase (NAD(P)+): NGM29_17385, NGM29_17395.
(4R)-4-Hydroxy-2-oxoglutarate <=> L-erythro-4-Hydroxyglutamate. L-erythro-4-Hydroxyglutamate + 2-Oxoglutarate <=> (4R)-4-Hydroxy-2-oxoglutarate + L-Glutamate (R05052, EC 2.6.1.1). Catalysed by aspartate aminotransferase: NGM29_10985, NGM29_16815, NGM29_17585, NGM29_18635.
L-Serine + Glyoxylate <=> Glycine + Hydroxypyruvate. L-Serine + Pyruvate <=> Hydroxypyruvate + L-Alanine (R00585, EC 2.6.1.51). Catalysed by alanine-glyoxylate transaminase / serine-glyoxylate transaminase / serine-pyruvate transaminase: NGM29_14560.
Glycine <=> L-Threonine. L-Threonine <=> Glycine + Acetaldehyde (R00751, EC 4.1.2.48). Catalysed by threonine aldolase: ltaE (NGM29_02305).
(S)-Lactate <=> Acetate. (S)-Lactate + Oxygen <=> Acetate + CO2 + H2O (R00319, EC 1.13.12.4). Catalysed by lactate 2-monooxygenase: NGM29_05390.
Acetate <=> Acetyl-CoA. ATP + Acetate + CoA <=> ADP + Acetyl-CoA + Orthophosphate (R00229, EC 6.2.1.13). Catalysed by acetate---CoA ligase (ADP-forming): NGM29_16725, NGM29_18795.
Acetate <=> Acetyl adenylate. ATP + Acetate <=> Diphosphate + Acetyl adenylate (R00316, EC 6.2.1.1). Catalysed by acetyl-CoA synthetase: acs, NGM29_13800.
Acetyl adenylate <=> Acetyl-CoA. Acetyl adenylate + CoA <=> AMP + Acetyl-CoA (R00236, EC 6.2.1.1). Catalysed by acetyl-CoA synthetase: acs, NGM29_13800.
Acetaldehyde <=> Acetate. Acetaldehyde + NAD+ + H2O <=> Acetate + NADH + H+ (R00710, EC 1.2.1.3). Catalysed by aldehyde dehydrogenase (NAD+): NGM29_13130, NGM29_17075.
alpha-D-Ribose 1,2-cyclic phosphate 5-phosphate <=> D-Ribose 1,5-bisphosphate. alpha-D-Ribose 1,2-cyclic phosphate 5-phosphate + H2O <=> D-Ribose 1,5-bisphosphate (R10205, EC 3.1.4.55). Catalysed by phosphoribosyl 1,2-cyclic phosphate phosphodiesterase: NGM29_02020.
Acetyl phosphate <=> Acetate. Acetyl phosphate + H2O <=> Acetate + Orthophosphate (R00317, EC 3.6.1.7). Catalysed by acylphosphatase: NGM29_06540.
Pyruvate <=> L-Cysteine. L-Cysteine + H2O <=> Hydrogen sulfide + Pyruvate + Ammonia (R00782, EC 4.4.1.1). Catalysed by cystathionine gamma-lyase: NGM29_13500, NGM29_14825.
L-Cystine <=> Thiocysteine. L-Cystine + H2O <=> Pyruvate + Ammonia + Thiocysteine (R02408, EC 4.4.1.1). Catalysed by cystathionine gamma-lyase: NGM29_13500, NGM29_14825.
L-Cysteate <=> 3-Sulfopyruvate. L-Cysteate + 2-Oxoglutarate <=> 3-Sulfopyruvate + L-Glutamate (R02433, EC 2.6.1.1). Catalysed by aspartate aminotransferase: NGM29_10985, NGM29_16815, NGM29_17585, NGM29_18635.
Pyruvate <=> Mercaptopyruvate. Mercaptopyruvate + Thioredoxin <=> Hydrogen sulfide + Pyruvate + Thioredoxin disulfide (R03105, EC 2.8.1.2). Catalysed by thiosulfate/3-mercaptopyruvate sulfurtransferase: NGM29_01160, NGM29_01165.
3-Sulfinylpyruvate <=> 3-Sulfino-L-alanine. 3-Sulfino-L-alanine + 2-Oxoglutarate <=> 3-Sulfinylpyruvate + L-Glutamate (R02619, EC 2.6.1.1). Catalysed by aspartate aminotransferase: NGM29_10985, NGM29_16815, NGM29_17585, NGM29_18635.
Taurine <=> Sulfoacetaldehyde. Taurine + 2-Oxoglutarate <=> Sulfoacetaldehyde + L-Glutamate (R01684, EC 2.6.1.55). Catalysed by taurine---2-oxoglutarate transaminase: NGM29_04840.
Mercaptopyruvate <=> L-Cysteine. L-Cysteine + 2-Oxoglutarate <=> Mercaptopyruvate + Glutamate (R00896, EC 2.6.1.1). Catalysed by aspartate aminotransferase: NGM29_10985, NGM29_16815, NGM29_17585, NGM29_18635.
Phosphoenolpyruvate <=> Pyruvate. Nucleoside triphosphate + Pyruvate <=> NDP + Phosphoenolpyruvate (R02320, EC 2.7.1.40). Catalysed by pyruvate kinase: pyk.
Phosphoenolpyruvate <=> Enolpyruvoyl-2-diphospho-5'-guanosine. Phosphoenolpyruvate + GTP <=> Enolpyruvoyl-2-diphospho-5'-guanosine + Diphosphate (R12646, EC 2.7.7.105). Catalysed by 2-phospho-L-lactate/phosphoenolpyruvate guanylyltransferase: cofC.
Enolpyruvoyl-2-diphospho-5'-guanosine <=> Dehydro coenzyme F420-0. Enolpyruvoyl-2-diphospho-5'-guanosine + 7,8-Didemethyl-8-hydroxy-5-deazariboflavin <=> GMP + Dehydro coenzyme F420-0 (R12648, EC 2.7.8.28). Catalysed by LPPG:FO 2-phospho-L-lactate transferase: cofD.
Oxaloacetate <=> L-Aspartate. L-Aspartate + H2O + Oxygen <=> Oxaloacetate + Ammonia + Hydrogen peroxide (R00357, EC 1.4.3.16). Catalysed by L-aspartate oxidase: NGM29_02100.
L-Threonine O-3-phosphate <=> D-1-Aminopropan-2-ol O-phosphate. L-Threonine O-3-phosphate <=> D-1-Aminopropan-2-ol O-phosphate + CO2 (R06530, EC 4.1.1.81). Catalysed by threonine-phosphate decarboxylase: NGM29_07810.
2-Oxoglutarate <=> Succinyl-CoA. 2-Oxoglutarate + CoA + NAD+ <=> Succinyl-CoA + CO2 + NADH + H+ (R08549, EC 1.2.1.105). Catalysed by dihydrolipoyl dehydrogenase: lpdA.
D-Glutamate <=> D-Glutamine. D-Glutamine + H2O <=> D-Glutamate + Ammonia (R01579, EC 3.5.1.2). Catalysed by phosphoribosylformylglycinamidine synthase subunit PurQ / glutaminase: purQ.
trans,trans-Farnesyl diphosphate <=> Squalene. 2 trans,trans-Farnesyl diphosphate + NADPH + H+ <=> Squalene + 2 Diphosphate + NADP+ (R06223, EC 2.5.1.21). Catalysed by farnesyl-diphosphate farnesyltransferase: NGM29_00125.
5'-Methylthioadenosine <=> 5'-S-Methyl-5'-thioinosine. 5'-Methylthioadenosine + H2O <=> 5'-S-Methyl-5'-thioinosine + Ammonia (R09660, EC 3.5.4.31). Catalysed by 5-methylthioadenosine/S-adenosylhomocysteine deaminase: NGM29_00325, NGM29_01700.
2-Hydroxy-6-oxoocta-2,4,7-trienoate <=> 3-Vinylcatechol. 3-Vinylcatechol + Oxygen <=> 2-Hydroxy-6-oxoocta-2,4,7-trienoate (R05404, EC 1.13.11.2). Catalysed by catechol 2,3-dioxygenase: NGM29_08550.
2-Hydroxy-2,4-pentadienoate <=> 2-Hydroxy-6-oxo-octa-2,4-dienoate. 2-Hydroxy-6-oxo-octa-2,4-dienoate + H2O <=> 2-Hydroxy-2,4-pentadienoate + Propanoate (R05366, EC 3.7.1.-). Catalysed by 2-hydroxy-6-oxo-octa-2,4-dienoate hydrolase: NGM29_18525.
(S)-3-Hydroxyisobutyrate <=> (S)-Methylmalonate semialdehyde. (S)-3-Hydroxyisobutyrate + NAD+ <=> (S)-Methylmalonate semialdehyde + NADH + H+ (R05066, EC 1.1.1.31). Catalysed by 3-hydroxyisobutyrate dehydrogenase: NGM29_18790.
(S)-Methylmalonate semialdehyde <=> Propanoyl-CoA. (S)-Methylmalonate semialdehyde + CoA + NAD+ <=> Propanoyl-CoA + CO2 + NADH + H+ (R00935, EC 1.2.1.27). Catalysed by malonate-semialdehyde dehydrogenase (acetylating) / methylmalonate-semialdehyde dehydrogenase: NGM29_04835.
(S)-Methylmalonate semialdehyde <=> Methylmalonate. (S)-Methylmalonate semialdehyde + NAD+ + H2O <=> Methylmalonate + NADH + H+ (R03869, EC 1.2.1.3). Catalysed by aldehyde dehydrogenase (NAD+): NGM29_13130, NGM29_17075.
2-Phenylacetamide <=> Phenylacetic acid. 2-Phenylacetamide + H2O <=> Phenylacetic acid + Ammonia (R02540, EC 3.5.1.4). Catalysed by amidase: NGM29_18225.
L-Phenylalanine <=> 2-Phenylacetamide. L-Phenylalanine + Oxygen <=> 2-Phenylacetamide + CO2 (R00698, EC 1.11.1.21). Catalysed by catalase-peroxidase: katG (NGM29_00335).
Mandelonitrile <=> Prunasin. Prunasin + H2O <=> Mandelonitrile + D-Glucose (R02558, EC 3.2.1.21). Catalysed by beta-glucosidase: bglX (NGM29_10520), NGM29_12825.
Prunasin <=> Amygdalin. Prunasin + D-Glucose <=> Amygdalin + H2O (R02985, EC 3.2.1.21). Catalysed by beta-glucosidase: bglX, NGM29_12825.
Quercetin <=> Isoquercitrin. Isoquercitrin + H2O <=> Quercetin + beta-D-Glucose (R13065, EC 3.2.1.21). Catalysed by beta-glucosidase: bglX, NGM29_12825.
4-Coumaryl alcohol <=> p-Hydroxyphenyl lignin (R04007, EC 1.11.1.21). Catalysed by catalase-peroxidase: katG.
Coniferyl alcohol <=> Guaiacyl lignin (R02596, EC 1.11.1.21). Catalysed by catalase-peroxidase: katG.
Sinapyl alcohol <=> Syringyl lignin (R03919, EC 1.11.1.21). Catalysed by catalase-peroxidase: katG.
Itaconate <=> Itaconyl-CoA. ATP + Itaconate + CoA <=> ADP + Orthophosphate + Itaconyl-CoA (R02404, EC 6.2.1.5). Catalysed by succinyl-CoA synthetase alpha subunit: sucD; succinyl-CoA synthetase beta subunit: sucC.
Glycerone phosphate <=> Methylglyoxal. Glycerone phosphate <=> Methylglyoxal + Orthophosphate (R01016, EC 4.2.3.3). Catalysed by methylglyoxal synthase: NGM29_08975.
6-Deoxy-5-ketofructose 1-phosphate <=> 2-Amino-3,7-dideoxy-D-threo-hept-6-ulosonic acid. L-Aspartate 4-semialdehyde + 6-Deoxy-5-ketofructose 1-phosphate <=> 2-Amino-3,7-dideoxy-D-threo-hept-6-ulosonic acid + Hydroxypyruvaldehyde phosphate (R08568, EC 2.2.1.10). Catalysed by fructose-bisphosphate aldolase / 2-amino-3,7-dideoxy-D-threo-hept-6-ulosonate synthase: NGM29_18115.
2-Amino-3,7-dideoxy-D-threo-hept-6-ulosonic acid <=> 3-Dehydroquinate. 2-Amino-3,7-dideoxy-D-threo-hept-6-ulosonic acid + H2O + NAD+ <=> 3-Dehydroquinate + Ammonia + NADH + H+ (R08569, EC 1.4.1.24). Catalysed by 3-dehydroquinate synthase II: NGM29_17405.
GDP <=> GTP. GTP + Pyruvate <=> GDP + Phosphoenolpyruvate (R00430, EC 2.7.1.40). Catalysed by pyruvate kinase: pyk.
GTP <=> 3',5'-Cyclic GMP. GTP <=> 3',5'-Cyclic GMP + Diphosphate (R00434, EC 4.6.1.1). Catalysed by adenylate cyclase, class 2: cyaB (NGM29_11030).
3',5'-Cyclic GMP <=> GMP. 3',5'-Cyclic GMP + H2O <=> GMP (R01234, EC 3.1.4.17). Catalysed by 3',5'-cyclic-nucleotide phosphodiesterase: NGM29_01735.
Xanthosine 5'-phosphate <=> Xanthosine. Xanthosine 5'-phosphate + H2O <=> Xanthosine + Orthophosphate (R02719, EC 3.1.3.5). Catalysed by 5'/3'-nucleotidase: surE.
dGTP <=> dGMP. dGTP + H2O <=> dGMP + Diphosphate (R01855, EC 3.6.1.-). Catalysed by XTP/dITP diphosphohydrolase: rdgB (NGM29_07265).
Deoxyguanosine <=> dGMP. dGMP + H2O <=> Deoxyguanosine + Orthophosphate (R01968, EC 3.1.3.5). Catalysed by 5'/3'-nucleotidase: surE.
GTP <=> 2-Amino-5-formylamino-6-(5-phospho-D-ribosylamino)pyrimidin-4(3H)-one. GTP + 3 H2O <=> 2-Amino-5-formylamino-6-(5-phospho-D-ribosylamino)pyrimidin-4(3H)-one + 2 Orthophosphate (R07306, EC 3.5.4.29). Catalysed by GTP cyclohydrolase IIa: NGM29_08810.
GTP <=> 7,8-Dihydroneopterin 2',3'-cyclic phosphate. GTP + H2O <=> 7,8-Dihydroneopterin 2',3'-cyclic phosphate + Formate + Diphosphate (R10348, EC 3.5.4.39). Catalysed by GTP cyclohydrolase IV: mptA (NGM29_02035).
Dihydrofolate <=> Folate. Dihydrofolate + NAD+ <=> Folate + NADH + H+ (R02235, EC 1.5.1.3). Catalysed by dihydrofolate reductase: NGM29_14075.
Folate <=> Tetrahydrofolate. Tetrahydrofolate + 2 NAD+ <=> Folate + 2 NADH + 2 H+ (R00937, EC 1.5.1.3). Catalysed by dihydrofolate reductase: NGM29_14075.
Tetrahydrofolate <=> 10-Formyltetrahydrofolate. 10-Formyltetrahydrofolate + H2O <=> Formate + Tetrahydrofolate (R00944, EC 3.5.1.10). Catalysed by formyltetrahydrofolate deformylase: NGM29_04895.
Folinic acid <=> 5,10-Methenyltetrahydrofolate. ATP + Folinic acid + H+ <=> ADP + Orthophosphate + 5,10-Methenyltetrahydrofolate (R02301, EC 6.3.3.2). Catalysed by 5-formyltetrahydrofolate cyclo-ligase: NGM29_01775.
Tetrahydrofolate <=> 10-Formyltetrahydrofolate. L-Methionyl-tRNA + 10-Formyltetrahydrofolate <=> Tetrahydrofolate + N-Formylmethionyl-tRNA (R03940, EC 2.1.2.9). Catalysed by methionyl-tRNA formyltransferase: NGM29_05920.
Tetrahydrofolate <=> 5,10-Methenyltetrahydrofolate. 5'-Phosphoribosylglycinamide + 5,10-Methenyltetrahydrofolate + H2O <=> 5'-Phosphoribosyl-N-formylglycinamide + Tetrahydrofolate (R04326, EC 2.1.2.2). Catalysed by phosphoribosylglycinamide/phosphoribosylaminoimidazolecarboxamide formyltransferase: purH.
Folate <=> Tetrahydrofolate. Tetrahydrofolate + 2 NADP+ <=> Folate + 2 NADPH + 2 H+ (R00940, EC 1.5.1.3). Catalysed by dihydrofolate reductase: NGM29_14075.
Dihydrofolate <=> Folate. Dihydrofolate + NADP+ <=> Folate + NADPH + H+ (R02236, EC 1.5.1.3). Catalysed by dihydrofolate reductase: NGM29_14075.
L-Methionine <=> Methanethiol. O-Acetyl-L-homoserine + Methanethiol <=> L-Methionine + Acetate (R00651, EC 2.5.1.49). Catalysed by O-acetylhomoserine (thiol)-lyase: NGM29_02350, NGM29_11545.
Thiosulfate <=> Sulfite. Thiosulfate + Cyanide ion <=> Sulfite + Thiocyanate (R01931, EC 2.8.1.1). Catalysed by thiosulfate/3-mercaptopyruvate sulfurtransferase: NGM29_01160, NGM29_01165.
Adenylyl sulfate <=> P1,P4-Bis(5'-adenosyl)tetraphosphate. Adenylyl sulfate + ATP <=> Sulfate + P1,P4-Bis(5'-adenosyl)tetraphosphate (R01618, EC 2.7.7.53). Catalysed by ATP adenylyltransferase: NGM29_06625.
AMP <=> Adenine. AMP + Diphosphate <=> Adenine + 5-Phospho-alpha-D-ribose 1-diphosphate (R00190, EC 2.4.2.7). Catalysed by adenine phosphoribosyltransferase: NGM29_07985, hpt (NGM29_18070).
P1,P4-Bis(5'-adenosyl)tetraphosphate <=> ADP. ADP + ATP <=> Orthophosphate + P1,P4-Bis(5'-adenosyl)tetraphosphate (R00126, EC 2.7.7.53). Catalysed by ATP adenylyltransferase: NGM29_06625.
ATP <=> 3',5'-Cyclic AMP. ATP <=> 3',5'-Cyclic AMP + Diphosphate (R00089, EC 4.6.1.1). Catalysed by adenylate cyclase, class 2: cyaB.
3',5'-Cyclic AMP <=> AMP. 3',5'-Cyclic AMP + H2O <=> AMP (R00191, EC 3.1.4.17). Catalysed by 3',5'-cyclic-nucleotide phosphodiesterase: NGM29_01735.
dATP <=> dADP. dATP + Pyruvate <=> dADP + Phosphoenolpyruvate (R01138, EC 2.7.1.40). Catalysed by pyruvate kinase: pyk.
dADP <=> dAMP. ATP + dAMP <=> ADP + dADP (R01547, EC 2.7.4.3). Catalysed by adenylate kinase: NGM29_09500; adenylate kinase: NGM29_14315.
dAMP <=> Deoxyadenosine. dAMP + H2O <=> Deoxyadenosine + Orthophosphate (R02088, EC 3.1.3.5). Catalysed by 5'/3'-nucleotidase: surE.
Sulfite <=> Sulfate. Sulfite + Oxygen + H2O <=> Sulfate + Hydrogen peroxide (R00533, EC 1.8.3.1). Catalysed by sulfite oxidase: NGM29_14145.
Cob(I)yrinate a,c diamide <=> Adenosyl cobyrinate a,c diamide. Cob(I)yrinate a,c diamide + ATP <=> Adenosyl cobyrinate a,c diamide + Triphosphate (R05220, EC 2.5.1.17). Catalysed by cob(I)alamin adenosyltransferase: NGM29_11560; cob(I)alamin adenosyltransferase: NGM29_14495.
1-(5'-Phosphoribosyl)-5-amino-4-imidazolecarboxamide <=> 5-Amino-4-imidazolecarboxyamide. 1-(5'-Phosphoribosyl)-5-amino-4-imidazolecarboxamide + Diphosphate <=> 5-Amino-4-imidazolecarboxyamide + 5-Phospho-alpha-D-ribose 1-diphosphate (R04378, EC 2.4.2.7). Catalysed by adenine phosphoribosyltransferase: NGM29_07985, hpt.
3-Methyl-2-oxobutanoic acid <=> L-Valine. L-Valine + H2O + NAD+ <=> 3-Methyl-2-oxobutanoic acid + Ammonia + NADH + H+ (R01434, EC 1.4.1.9). Catalysed by leucine dehydrogenase: NGM29_09130.
2-Oxobutanoate <=> Propanoyl-CoA. 2 Oxidized ferredoxin + 2-Oxobutanoate + CoA <=> 2 Reduced ferredoxin + Propanoyl-CoA + CO2 + 2 H+ (R01199, EC 1.2.7.1). Catalysed by pyruvate ferredoxin oxidoreductase alpha subunit: NGM29_18325; pyruvate ferredoxin oxidoreductase beta subunit: NGM29_18320.
(S)-3-Methyl-2-oxopentanoic acid <=> L-Isoleucine. L-Isoleucine + NAD+ + H2O <=> (S)-3-Methyl-2-oxopentanoic acid + Ammonia + NADH + H+ (R02196, EC 1.4.1.9). Catalysed by leucine dehydrogenase: NGM29_09130.
D-Fructose <=> D-Fructose 6-phosphate. ATP + D-Fructose <=> ADP + D-Fructose 6-phosphate (R00760, EC 2.7.1.4). Catalysed by fructokinase: NGM29_16695.
D-Fructose 1-phosphate <=> Glycerone phosphate. D-Fructose 1-phosphate <=> Glycerone phosphate + D-Glyceraldehyde (R02568, EC 4.1.2.13). Catalysed by fructose-bisphosphate aldolase, class I: NGM29_00150, NGM29_19285; fructose-bisphosphate aldolase / 2-amino-3,7-dideoxy-D-threo-hept-6-ulosonate synthase: NGM29_18115.
beta-D-Glucose <=> beta-D-Glucose 6-phosphate. ATP + beta-D-Glucose <=> ADP + beta-D-Glucose 6-phosphate (R01600, EC 2.7.1.2). Catalysed by glucokinase: NGM29_05530, NGM29_05875, NGM29_09250.
beta-D-Glucose <=> beta-D-Glucose 6-phosphate. beta-D-Glucose + ADP <=> beta-D-Glucose 6-phosphate + AMP (R09086, EC 2.7.1.147). Catalysed by ADP-dependent phosphofructokinase/glucokinase: NGM29_19280.
alpha-D-Glucose <=> Dextrin. Dextrin + H2O <=> D-Glucose + Dextrin (R01791, EC 3.2.1.3). Catalysed by glucoamylase: NGM29_17650.
CMP <=> Cytidine. CMP + H2O <=> Cytidine + Orthophosphate (R00511, EC 3.1.3.5). Catalysed by 5'/3'-nucleotidase: surE.
Cytidine <=> Uridine. Cytidine + H2O <=> Uridine + Ammonia (R01878, EC 3.5.4.5). Catalysed by cytidine deaminase: cdd (NGM29_07980).
Uracil <=> Cytosine. Cytosine + H2O <=> Uracil + Ammonia (R00974, EC 3.5.4.1). Catalysed by cytosine/creatinine deaminase: NGM29_18590.
CMP <=> Cytidine. ATP + Cytidine <=> ADP + CMP (R00513, EC 2.7.1.48). Catalysed by uridine kinase: udk (NGM29_09385).

Name of this pathway: Metabolic pathways - Natronosalvus rutilus
KEGG pathway sawl01100
